One subsystem of Model Exported from COBRA Toolbox (emilpaulitz/PCM), a genome-scale metabolic model of Arabidopsis thaliana: 3 reactions and 3 genes.

1. beta-carotene 9-cis-all-trans isomerase, EC 5.2.1.14
   beta-Carotene <=> 9-cis-beta-Carotene  (chloroplast)
   Genes: D27 [AT1G03055]

2. 9-cis-beta-carotene:O2 oxidoreductase (9',10'-cleaving), EC 1.13.11.68
   O2, oxygen + 9-cis-beta-Carotene <=> 9-cis-10'-Apo-beta-carotenal + beta-Ionone  (chloroplast)
   Genes: CCD7 [AT2G44990]

3. 9-cis-10'-apo-beta-carotenal:O2 oxidoreductase (14,15-cleaving, carlactone-forming), EC 1.13.11.69
   2 O2, oxygen + 9-cis-10'-Apo-beta-carotenal <=> Carlactone + (2E,4E,6E)-7-Hydroxy-4-methylhepta-2,4,6-trienal  (chloroplast)
   Genes: CCD8 [AT4G32810]

Subsystem: MetaCyc:5-deoxystrigol biosynthesis